One subsystem of Physcomitrella_patens_SEED_model (dengxiao01/model_contorl), a genome-scale metabolic model of Physcomitrium patens: 3 reactions.
The model file names no subsystems; reactions are grouped by the subsystem or pathway that their identifiers have in BiGG, VMH, KEGG or MetaCyc, so a group may be only a fragment of its pathway.

reaction | equation | compartment | EC | gene rule | PMID
transport of PEP d0 | Phosphoenolpyruvate [stroma_0] <-> Phosphoenolpyruvate [cytosol_0] | several | - | unknown gene | -
transport of PEP m0 | Phosphoenolpyruvate [mitochondria_0] <-> Phosphoenolpyruvate [cytosol_0] | several | - | unknown gene | -
transport of PEP x0 | Phosphoenolpyruvate [peroxisome_0] <-> Phosphoenolpyruvate [cytosol_0] | several | - | unknown gene | -

Subsystem: C4 photosynthetic carbon assimilation cycle, PEPCK type